Citrate cycle (TCA cycle) - Helicobacter pylori UM032
KEGG pathway hpyr00020
Organism: Helicobacter pylori UM032 (Prokaryotes > Bacteria > Campylobacterota > Helicobacter)
Derived from the reference map by orthology, which does not show that the pathway is active here.
Class: Metabolism > Carbohydrate metabolism

The citrate cycle (TCA cycle, Krebs cycle) is an important aerobic pathway for the final steps of the oxidation of carbohydrates and fatty acids. The cycle starts with acetyl-CoA, the activated form of acetate, derived from glycolysis and pyruvate oxidation for carbohydrates and from beta oxidation of fatty acids. The two-carbon acetyl group in acetyl-CoA is transferred to the four-carbon compound of oxaloacetate to form the six-carbon compound of citrate. In a series of reactions two carbons in citrate are oxidized to CO2 and the reaction pathway supplies NADH for use in the oxidative phosphorylation and other metabolic processes. The pathway also supplies important precursor metabolites including 2-oxoglutarate. At the end of the cycle the remaining four-carbon part is transformed back to oxaloacetate. According to the genome sequence data, many organisms seem to lack genes for the full cycle, but contain genes for specific segments.

[Citrate cycle, first carbon oxidation, oxaloacetate => 2-oxoglutarate (module M00010, complete in this genome)]
Step 1: Oxaloacetate + Acetyl-CoA <=> Citrate. Citrate + CoA <=> Acetyl-CoA + H2O + Oxaloacetate (R00351, EC 2.3.3.1). Catalysed by citrate synthase: K747_04200.
Step 2: Citrate <=> Isocitrate. Citrate <=> cis-Aconitate + H2O (R01325, EC 4.2.1.3). Catalysed by aconitate hydratase 2 / 2-methylisocitrate dehydratase: K747_08120. Then: Isocitrate <=> cis-Aconitate + H2O (R01900, EC 4.2.1.3). Catalysed by aconitate hydratase 2 / 2-methylisocitrate dehydratase: K747_08120. Alternatively: Citrate <=> Isocitrate (R01324, EC 4.2.1.3). Catalysed by aconitate hydratase 2 / 2-methylisocitrate dehydratase: K747_08120.
Step 3: Isocitrate => 2-Oxoglutarate. Isocitrate + NADP+ <=> Oxalosuccinate + NADPH + H+ (R01899, EC 1.1.1.42). Catalysed by isocitrate dehydrogenase: K747_12750. Then: Oxalosuccinate <=> 2-Oxoglutarate + CO2 (R00268, EC 1.1.1.42). Catalysed by isocitrate dehydrogenase: K747_12750. Alternatively: Isocitrate + NADP+ <=> 2-Oxoglutarate + CO2 + NADPH + H+ (R00267, EC 1.1.1.42). Catalysed by isocitrate dehydrogenase: K747_12750.

[Citrate cycle (TCA cycle, Krebs cycle) (module M00009, partly present)]
Step 1: Acetyl-CoA + Oxaloacetate <=> Citrate. Reaction R00351 (K747_04200), as in step 1 of module M00010.
Step 2: Citrate <=> Isocitrate. Reaction R01325 (K747_08120), as in step 2 of module M00010. Then: Reaction R01900 (K747_08120), as in step 2 of module M00010. Alternatively: Reaction R01324 (K747_08120), as in step 2 of module M00010.
Step 3: Isocitrate => 2-Oxoglutarate. Reaction R01899 (K747_12750), as in step 3 of module M00010. Then: Reaction R00268 (K747_12750), as in step 3 of module M00010. Alternatively: Reaction R00267 (K747_12750), as in step 3 of module M00010.
Step 4: 2-Oxoglutarate + Enzyme N6-(lipoyl)lysine => [Dihydrolipoyllysine-residue succinyltransferase] S-succinyldihydrolipoyllysine. Reaction R00621 then R03316 or R01700. No gene is listed for this step.
Step 5: [Dihydrolipoyllysine-residue succinyltransferase] S-succinyldihydrolipoyllysine <=> Succinyl-CoA + Enzyme N6-(dihydrolipoyl)lysine. Reaction R02570. No gene is listed for this step.
Step 6: Enzyme N6-(dihydrolipoyl)lysine <=> Enzyme N6-(lipoyl)lysine. Reaction R07618. No gene is listed for this step.
- Alternative to steps 4-5: 2-Oxoglutarate <=> Succinyl-CoA. 2 Reduced ferredoxin + Succinyl-CoA + CO2 + 2 H+ <=> 2 Oxidized ferredoxin + 2-Oxoglutarate + CoA (R01197, EC 1.2.7.11, 1.2.7.3). Catalysed by 2-oxoglutarate/2-oxoacid ferredoxin oxidoreductase subunit alpha: K747_07025; 2-oxoglutarate/2-oxoacid ferredoxin oxidoreductase subunit beta: K747_07030; 2-oxoglutarate ferredoxin oxidoreductase subunit delta: K747_07020; 2-oxoglutarate ferredoxin oxidoreductase subunit gamma: oorC (K747_07035).
Step 7: Succinyl-CoA <=> Succinate. Reaction R00405 or R00432 or R00727 or R10343. No gene is listed for this step.
Step 8: Succinate <=> Fumarate. Quinone + Succinate <=> Hydroquinone + Fumarate (R02164, EC 1.3.5.1). Catalysed by succinate dehydrogenase flavoprotein subunit: K747_09610; succinate dehydrogenase iron-sulfur subunit: frdB (K747_09605); succinate dehydrogenase subunit C: K747_09615.
Step 9: Fumarate <=> (S)-Malate. (S)-Malate <=> Fumarate + H2O (R01082, EC 4.2.1.2). Catalysed by fumarate hydratase, class II: fumC (K747_04395).
Step 10: (S)-Malate => Oxaloacetate. (S)-Malate + Quinone <=> Oxaloacetate + Hydroquinone (R00361, EC 1.1.5.4). Catalysed by malate dehydrogenase (quinone): K747_09045.

[Further reactions]
- Pyruvate <=> Acetyl-CoA. 2 Reduced ferredoxin + Acetyl-CoA + CO2 + 2 H+ <=> 2 Oxidized ferredoxin + Pyruvate + CoA (R01196, EC 1.2.7.1, 1.2.7.11). Catalysed by pyruvate ferredoxin oxidoreductase alpha subunit: K747_05490; pyruvate ferredoxin oxidoreductase beta subunit: K747_05485; pyruvate ferredoxin oxidoreductase delta subunit: porD (K747_05495); pyruvate ferredoxin oxidoreductase gamma subunit: porC (K747_05500); 2-oxoglutarate/2-oxoacid ferredoxin oxidoreductase subunit alpha: K747_07025; 2-oxoglutarate/2-oxoacid ferredoxin oxidoreductase subunit beta: K747_07030.

[Compounds on the reference map, across all species]
Pyruvate; Acetyl-CoA; 2-Oxoglutarate; Oxaloacetate; Succinate; Thiamin diphosphate; Phosphoenolpyruvate; Succinyl-CoA; Fumarate; (S)-Malate; Citrate; Isocitrate; cis-Aconitate; 2-(alpha-Hydroxyethyl)thiamine diphosphate; Oxalosuccinate; 3-Carboxy-1-hydroxypropyl-ThPP; Enzyme N6-(lipoyl)lysine; Enzyme N6-(dihydrolipoyl)lysine; [Dihydrolipoyllysine-residue succinyltransferase] S-succinyldihydrolipoyllysine; [Dihydrolipoyllysine-residue acetyltransferase] S-acetyldihydrolipoyllysine

[Modules complete in this genome]
- Citrate cycle, first carbon oxidation, oxaloacetate => 2-oxoglutarate (M00010)
- Pyruvate oxidation, pyruvate => acetyl-CoA (M00307)

[Related pathways]
- Glycolysis / Gluconeogenesis; Fatty acid biosynthesis; Fatty acid degradation; Oxidative phosphorylation; Arginine biosynthesis; Alanine, aspartate and glutamate metabolism; Valine, leucine and isoleucine degradation; D-Amino acid metabolism; Glyoxylate and dicarboxylate metabolism
